Cardiolipin Biosynthesis CL(18:2(9Z,12Z)/22:5(7Z,10Z,13Z,16Z,19Z)/16:1(9Z)/20:5(5Z,8Z,11Z,14Z,17Z)) (SMP0218699)

Organism: Homo sapiens
Category: Metabolic

Description
Cardiolipin (CL) is an important component of the inner mitochondrial membrane where it constitutes about 20% of the total lipid composition. It is essential for the optimal function of numerous enzymes that are involved in mitochondrial energy metabolism (Wikipedia). Cardiolipin biosynthesis occurs mainly in the mitochondria, but there also exists an alternative synthesis route for CDP-diacylglycerol that takes place in the endoplasmic reticulum. This second route may supplement this pathway. All membrane-localized enzymes are coloured dark green in the image. First, dihydroxyacetone phosphate (or glycerone phosphate) from glycolysis is used by the cytosolic enzyme glycerol-3-phosphate dehydrogenase [NAD(+)] to synthesize sn-glycerol 3-phosphate. Second, the mitochondrial outer membrane enzyme glycerol-3-phosphate acyltransferase esterifies an acyl-group to the sn-1 position of sn-glycerol 3-phosphate to form 1-acyl-sn-glycerol 3-phosphate (lysophosphatidic acid or LPA). Third, the enzyme 1-acyl-sn-glycerol-3-phosphate acyltransferase converts LPA into phosphatidic acid (PA or 1,2-diacyl-sn-glycerol 3-phosphate) by esterifying an acyl-group to the sn-2 position of the glycerol backbone. PA is then transferred to the inner mitochondrial membrane to continue cardiolipin synthesis. Fourth, magnesium-dependent phosphatidate cytidylyltransferase catalyzes the conversion of PA into CDP-diacylglycerol. Fifth, CDP-diacylglycerol--glycerol-3-phosphate 3-phosphatidyltransferase synthesizes phosphatidylglycerophosphate (PGP). Sixth, phosphatidylglycerophosphatase and protein-tyrosine phosphatase dephosphorylates PGP to form phosphatidylglycerol (PG). Last, cardiolipin synthase catalyzes the synthesis of cardiolipin by transferring a phosphatidyl group from a second CDP-diacylglycerol to PG. It requires a divalent metal cation cofactor.

References
PMID 16678169, PMID 21173190, PMID 22409430, PMID 18238778, PMID 24549054, PMID 7772607, PMID 14702039, PMID 17974005